One subsystem of Lactobacillus plantarum strain P86 (Tjmoutinho/Lactobacillus), a genome-scale metabolic model of Lactiplantibacillus plantarum: 4 reactions and 6 genes.
The model file names no subsystems; reactions are grouped by the subsystem or pathway that their identifiers have in BiGG, VMH, KEGG or MetaCyc, so a group may be only a fragment of its pathway.

1. Palmitoyl-CoA:retinol O-acyltransferase, EC 2.3.1.76
   Palmitoyl-CoA + Retinol ⇌ CoA + Retinol palmitate  (cytosol)
   Genes: 1590_._333_._peg_._1115

2. Acyl-CoA:retinol O-acyltransferase, EC 2.3.1.76
   Retinol + Acyl-CoA ⇌ CoA + H+ + Retinyl ester  (cytosol)
   Genes: 1590_._333_._peg_._1115

3. Retinol:NAD+ oxidoreductase, EC 1.1.1.1, 1.1.1.105
   NAD + Retinol ⇌ NADH + H+ + Retinal  (cytosol)
   Genes: 1590_._333_._peg_._1666 or 1590_._333_._peg_._2388 or 1590_._333_._peg_._2731 or 1590_._333_._peg_._363 or 1590_._333_._peg_._439

4. Palmitoyl-CoA:retinol O-acyltransferase, EC 2.3.1.76
   Palmitoyl-CoA + 11-cis-Retinol ⇌ CoA + 11-cis-Retinyl palmitate  (cytosol)
   Genes: 1590_._333_._peg_._1115

Subsystem: Retinol metabolism